Glucosinolate biosynthesis in Staphylococcus aureus subsp. aureus VC40
Subsystem of Path2Models BMID000000140987, a genome-scale metabolic model of Staphylococcus aureus subsp. aureus VC40. It holds 3 reactions and 1 gene.
The model assigns no subsystems; reactions are grouped by the KEGG pathway of their KEGG reaction, so a group may be only a fragment of its pathway. Arrows are two-way because the pipeline did not curate directions.

reaction | equation | compartment | EC | gene rule | PMID
MNXR32586_i: L-Valine:2-oxoglutarate aminotransferase | 3-methyl-2-oxobutanoate + L-glutamate ⇌ L-valine zwitterion + 2-oxoglutarate | intracellular | 2.6.1.42, 2.6.1.6 | SAVC_02360 | -
MNXR31743_i: L-Isoleucine:2-oxoglutarate aminotransferase | 2-oxoglutarate + L-isoleucine zwitterion ⇌ (S)-3-methyl-2-oxovalerate + L-glutamate | intracellular | 2.6.1.42, 2.6.1.67 | SAVC_02360 | -
MNXR31792_i: L-Leucine:2-oxoglutarate aminotransferase | 4-methyl-2-oxopentanoate + L-glutamate ⇌ L-leucine zwitterion + 2-oxoglutarate | intracellular | 2.6.1.42, 2.6.1.6, 2.6.1.67 | SAVC_02360 | -